# Nucleotide metabolism - Spiroplasma corruscae
KEGG pathway scou01232
Organism: Spiroplasma corruscae (Prokaryotes > Bacteria > Mycoplasmatota > Spiroplasma)
Projected from a reference pathway through KEGG orthologs, so not all of it need apply to this organism.
Class: Pathway map

Guanine ribonucleotide biosynthesis, IMP => GDP,GTP (module M00050, partly present)
1. IMP => Xanthosine 5'-phosphate. IMP + NAD+ + H2O <=> Xanthosine 5'-phosphate + NADH + H+ (R01130, EC 1.1.1.205). Catalysed by IMP dehydrogenase: guaB (SCORR_v1c01010).
2. Xanthosine 5'-phosphate => GMP. ATP + Xanthosine 5'-phosphate + Ammonia <=> AMP + Diphosphate + GMP (R01230, EC 6.3.5.2). Catalysed by GMP synthase (glutamine-hydrolysing): guaA (SCORR_v1c01000). Alternatively: ATP + Xanthosine 5'-phosphate + L-Glutamine + H2O <=> AMP + Diphosphate + GMP + L-Glutamate (R01231, EC 6.3.5.2). Catalysed by GMP synthase (glutamine-hydrolysing): guaA.
3. GMP <=> GDP. ATP + GMP <=> ADP + GDP (R00332, EC 2.7.4.8). Catalysed by guanylate kinase: gmk (SCORR_v1c01730).
4. GDP <=> GTP. Reaction R00330. No gene is listed for this step.

Deoxyribonucleotide biosynthesis, ADP/GDP/CDP/UDP => dATP/dGTP/dCTP/dUTP (module M00053, partly present)
1. ADP => dADP. dADP + Thioredoxin disulfide + H2O <=> Thioredoxin + ADP (R02017, EC 1.17.4.1). Catalysed by ribonucleoside-diphosphate reductase alpha chain: nrdE (SCORR_v1c00930); ribonucleoside-diphosphate reductase beta chain: nrdF (SCORR_v1c00910).
2. dADP <=> dATP. Reaction R01137. No gene is listed for this step.
3. New starting compound: GDP => dGDP. dGDP + Thioredoxin disulfide + H2O <=> GDP + Thioredoxin (R02019, EC 1.17.4.1). Catalysed by ribonucleoside-diphosphate reductase alpha chain: nrdE; ribonucleoside-diphosphate reductase beta chain: nrdF.
4. dGDP <=> dGTP. Reaction R01857. No gene is listed for this step.
5. New starting compound: CDP => dCDP. dCDP + Thioredoxin disulfide + H2O <=> Thioredoxin + CDP (R02024, EC 1.17.4.1). Catalysed by ribonucleoside-diphosphate reductase alpha chain: nrdE; ribonucleoside-diphosphate reductase beta chain: nrdF.
6. dCDP <=> dCTP. Reaction R02326. No gene is listed for this step.
7. New starting compound: UDP <=> dUDP. dUDP + Thioredoxin disulfide + H2O <=> Thioredoxin + UDP (R02018, EC 1.17.4.1). Catalysed by ribonucleoside-diphosphate reductase alpha chain: nrdE; ribonucleoside-diphosphate reductase beta chain: nrdF.
8. dUDP <=> dUTP. Reaction R02331. No gene is listed for this step.

Adenine ribonucleotide biosynthesis, IMP => ADP,ATP (module M00049, partly present)
1. IMP => N6-(1,2-Dicarboxyethyl)-AMP. GTP + IMP + L-Aspartate <=> GDP + Orthophosphate + N6-(1,2-Dicarboxyethyl)-AMP (R01135, EC 6.3.4.4). Catalysed by adenylosuccinate synthase: purA (SCORR_v1c09850).
2. N6-(1,2-Dicarboxyethyl)-AMP => AMP. N6-(1,2-Dicarboxyethyl)-AMP <=> Fumarate + AMP (R01083, EC 4.3.2.2). Catalysed by adenylosuccinate lyase: purB (SCORR_v1c09840).
3. AMP <=> ADP. ATP + AMP <=> 2 ADP (R00127, EC 2.7.4.3). Catalysed by adenylate kinase: adk (SCORR_v1c09200).
4. ADP <=> ATP. Reaction R00331. No gene is listed for this step.

Pyrimidine ribonucleotide biosynthesis, UMP => UDP/UTP,CDP/CTP (module M00052, partly present)
1. UMP <=> UDP. ATP + UMP <=> ADP + UDP (R00158, EC 2.7.4.22). Catalysed by uridylate kinase: pyrH (SCORR_v1c08210).
2. UDP <=> UTP. Reaction R00156. No gene is listed for this step.
3. UTP => CTP. ATP + UTP + Ammonia <=> ADP + Orthophosphate + CTP (R00571, EC 6.3.4.2). Catalysed by CTP synthase: pyrG (SCORR_v1c09680). Alternatively: ATP + UTP + L-Glutamine + H2O <=> ADP + Orthophosphate + CTP + L-Glutamate (R00573, EC 6.3.4.2). Catalysed by CTP synthase: pyrG.
4. CTP <=> CDP. Reaction R00570. No gene is listed for this step.

Pyrimidine deoxyribonucleotide biosynthesis, UDP => dTTP (module M00938, partly present)
1. UDP <=> dUDP. Reaction R02018 (nrdE, nrdF), as in step 7 of module M00053.
2. dUDP <=> dUTP. Reaction R02331. No gene is listed for this step.
3. dUTP => dUMP. Reaction R02100. No gene is listed for this step.
4. dUMP => dTMP. dUMP + 5,10-Methylenetetrahydrofolate <=> Dihydrofolate + dTMP (R02101, EC 2.1.1.45). Catalysed by thymidylate synthase: thyA (SCORR_v1c02550).
5. dTMP => dTDP. ATP + dTMP <=> ADP + dTDP (R02094, EC 2.7.4.9). Catalysed by dTMP kinase: tmk (SCORR_v1c00080).
6. dTDP <=> dTTP. Reaction R02093. No gene is listed for this step.

Further reactions
Inosine <=> Hypoxanthine. Inosine + Orthophosphate <=> Hypoxanthine + alpha-D-Ribose 1-phosphate (R01863, EC 2.4.2.1). Catalysed by purine-nucleoside phosphorylase: deoD (SCORR_v1c00740).
Guanosine <=> Guanine. Guanosine + Orthophosphate <=> Guanine + alpha-D-Ribose 1-phosphate (R02147, EC 2.4.2.1). Catalysed by purine-nucleoside phosphorylase: deoD.
Adenine <=> AMP. AMP + Diphosphate <=> Adenine + 5-Phospho-alpha-D-ribose 1-diphosphate (R00190, EC 2.4.2.7). Catalysed by adenine phosphoribosyltransferase: apt (SCORR_v1c03510).
Hypoxanthine => IMP. IMP + Diphosphate <=> Hypoxanthine + 5-Phospho-alpha-D-ribose 1-diphosphate (R01132, EC 2.4.2.8). Catalysed by hypoxanthine phosphoribosyltransferase: hprT (SCORR_v1c02970), hprT (SCORR_v1c08580), hprT (SCORR_v1c09830).
GMP => IMP. IMP + Ammonia + NADP+ <=> GMP + NADPH + H+ (R01134, EC 1.7.1.7). Catalysed by GMP reductase: guaC (SCORR_v1c03770).
Deoxyguanosine <=> Guanine. Deoxyguanosine + Orthophosphate <=> Guanine + 2-Deoxy-D-ribose 1-phosphate (R01969, EC 2.4.2.1). Catalysed by purine-nucleoside phosphorylase: deoD.
Guanine => GMP. GMP + Diphosphate <=> Guanine + 5-Phospho-alpha-D-ribose 1-diphosphate (R01229, EC 2.4.2.8). Catalysed by hypoxanthine phosphoribosyltransferase: hprT.
dGMP <=> dGDP. ATP + dGMP <=> ADP + dGDP (R02090, EC 2.7.4.8). Catalysed by guanylate kinase: gmk.
Uracil => UMP. UMP + Diphosphate <=> Uracil + 5-Phospho-alpha-D-ribose 1-diphosphate (R00966, EC 2.4.2.9). Catalysed by uracil phosphoribosyltransferase: upp (SCORR_v1c00420); pyrimidine operon attenuation protein / uracil phosphoribosyltransferase: pyrR (SCORR_v1c07150).
Uridine => UMP. ATP + Uridine <=> ADP + UMP (R00964, EC 2.7.1.48). Catalysed by uridine kinase: udk (SCORR_v1c03790).
Uridine => UMP. GTP + Uridine <=> GDP + UMP (R00968, EC 2.7.1.48). Catalysed by uridine kinase: udk.
Uridine <=> Uracil. Uridine + Orthophosphate <=> Uracil + alpha-D-Ribose 1-phosphate (R01876, EC 2.4.2.2). Catalysed by pyrimidine-nucleoside phosphorylase: deoA (SCORR_v1c02580).
Cytidine => CMP. ATP + Cytidine <=> ADP + CMP (R00513, EC 2.7.1.48). Catalysed by uridine kinase: udk.
CMP <=> CDP. ATP + CMP <=> ADP + CDP (R00512, EC 2.7.4.25). Catalysed by CMP/dCMP kinase: cmk (SCORR_v1c08010).
Cytidine => CMP. GTP + Cytidine <=> GDP + CMP (R00517, EC 2.7.1.48). Catalysed by uridine kinase: udk.
Cytidine => Uridine. Cytidine + H2O <=> Uridine + Ammonia (R01878, EC 3.5.4.5). Catalysed by cytidine deaminase: cdd (SCORR_v1c02720).
Cytidine <=> Cytosine. Cytidine + Orthophosphate <=> Cytosine + alpha-D-Ribose 1-phosphate (R02296, EC 2.4.2.2). Catalysed by pyrimidine-nucleoside phosphorylase: deoA.
dCMP => dUMP. dCMP + H2O <=> dUMP + Ammonia (R01663, EC 3.5.4.12). Catalysed by dCMP deaminase: comEB (SCORR_v1c02520).
dUMP => dUDP. ATP + dUMP <=> ADP + dUDP (R02098, EC 2.7.4.9). Catalysed by dTMP kinase: tmk.
Deoxyuridine => dUMP. ATP + Deoxyuridine <=> ADP + dUMP (R02099, EC 2.7.1.21). Catalysed by thymidine kinase: tdk (SCORR_v1c09630).
dCMP <=> dCDP. ATP + dCMP <=> ADP + dCDP (R01665, EC 2.7.4.25). Catalysed by CMP/dCMP kinase: cmk.
Deoxycytidine => Deoxyuridine. Deoxycytidine + H2O <=> Deoxyuridine + Ammonia (R02485, EC 3.5.4.5). Catalysed by cytidine deaminase: cdd.
Thymidine => dTMP. ATP + Thymidine <=> ADP + dTMP (R01567, EC 2.7.1.21). Catalysed by thymidine kinase: tdk.
Thymidine <=> Thymine. Thymidine + Orthophosphate <=> Thymine + 2-Deoxy-D-ribose 1-phosphate (R01570, EC 2.4.2.2). Catalysed by pyrimidine-nucleoside phosphorylase: deoA.
Adenosine <=> Adenine. Adenosine + Orthophosphate <=> Adenine + alpha-D-Ribose 1-phosphate (R01561, EC 2.4.2.1). Catalysed by purine-nucleoside phosphorylase: deoD.
Xanthine => Xanthosine 5'-phosphate. Xanthosine 5'-phosphate + Diphosphate <=> Xanthine + 5-Phospho-alpha-D-ribose 1-diphosphate (R02142, EC 2.4.2.8). Catalysed by hypoxanthine phosphoribosyltransferase: hprT.
Xanthosine <=> Xanthine. Xanthosine + Orthophosphate <=> Xanthine + alpha-D-Ribose 1-phosphate (R02297, EC 2.4.2.1). Catalysed by purine-nucleoside phosphorylase: deoD.
ATP => dATP. ATP + Formate <=> dATP + CO2 + H2O (R11634, EC 1.1.98.6). Catalysed by ribonucleoside-triphosphate reductase (formate): nrdD (SCORR_v1c00750).
GTP => dGTP. GTP + Formate <=> dGTP + CO2 + H2O (R11633, EC 1.1.98.6). Catalysed by ribonucleoside-triphosphate reductase (formate): nrdD.
UTP => dUTP. UTP + Formate <=> dUTP + CO2 + H2O (R11635, EC 1.1.98.6). Catalysed by ribonucleoside-triphosphate reductase (formate): nrdD.
CTP => dCTP. CTP + Formate <=> dCTP + CO2 + H2O (R11636, EC 1.1.98.6). Catalysed by ribonucleoside-triphosphate reductase (formate): nrdD.
XTP => Xanthosine 5'-phosphate. XTP + H2O <=> Xanthosine 5'-phosphate + Diphosphate (R02720, EC 3.6.1.66). Catalysed by XTP/dITP diphosphohydrolase: rdgB (SCORR_v1c03400).
dITP => 2'-Deoxyinosine 5'-phosphate. dITP + H2O <=> 2'-Deoxyinosine 5'-phosphate + Diphosphate (R03531, EC 3.6.1.66). Catalysed by XTP/dITP diphosphohydrolase: rdgB.
Deoxyinosine <=> Hypoxanthine. Deoxyinosine + Orthophosphate <=> Hypoxanthine + 2-Deoxy-D-ribose 1-phosphate (R02748, EC 2.4.2.1). Catalysed by purine-nucleoside phosphorylase: deoD.
dAMP <=> dADP. ATP + dAMP <=> ADP + dADP (R01547, EC 2.7.4.3). Catalysed by adenylate kinase: adk.
Deoxyadenosine <=> Adenine. Deoxyadenosine + Orthophosphate <=> Adenine + 2-Deoxy-D-ribose 1-phosphate (R02557, EC 2.4.2.1). Catalysed by purine-nucleoside phosphorylase: deoD.
